MQL6-NADH-OXIDO in an organism or community that the file does not name
Subsystem of filtered-Reactions.tbl (DriesClose/Validation-PaRMMoSaHN), a genome-scale metabolic model of an organism or community that the file does not name. It holds 9 reactions and 2 genes.

reaction | equation | compartment | EC | gene rule | PMID
rxn05747_c0: quinone reductase | H+ + NADH + Menaquinone 7 -> NAD + mql7 | cytosol | 7.1.1.2, 1.6.5.3 | KDHFCO_00385 or KDHFCO_01890 | -
rxn07251_c0: NADH:quinone oxidoreductase | H+ + NADH + Chinone -> NAD + Quinol | cytosol | 1.6.5.2 | KDHFCO_00385 | -
rxn08976_c0: quinone reductase | H+ + NADH + 2-Demethylmenaquinone 8 -> NAD + 2-Demethylmenaquinol 8 | cytosol | 7.1.1.2, 1.6.5.3 | KDHFCO_00385 or KDHFCO_01890 | -
rxn08977_c0: quinone reductase | H+ + NADPH + Ubiquinone-8 -> NADP + Ubiquinol-8 | cytosol | 1.6.5.2 | KDHFCO_00385 | -
rxn08979_c0: quinone reductase | H+ + NADPH + 2-Demethylmenaquinone 8 -> NADP + 2-Demethylmenaquinol 8 | cytosol | 1.6.5.2 | KDHFCO_00385 | -
rxn10995_c0: quinone reductase | H+ + NADPH + Menaquinone6 -> NADP + Menaquinol6 | cytosol | 1.6.5.2 | KDHFCO_00385 | -
rxn36796_c0: quinone reductase | H+ + NADPH + 2-demethylmenaquinone-6 -> NADP + 2-[(2E,6E,10E,14E,18E)-3,7,11,15,19,23-hexamethyltetracosa-2,6,10,14,18,22-hexaen-1-yl]naphthalene-1,4-diol | cytosol | 1.6.5.2 | KDHFCO_00385 | -
rxn36797_c0: quinone reductase | H+ + NADH + 2-demethylmenaquinone-6 -> NAD + 2-[(2E,6E,10E,14E,18E)-3,7,11,15,19,23-hexamethyltetracosa-2,6,10,14,18,22-hexaen-1-yl]naphthalene-1,4-diol | cytosol | 1.6.5.2 | KDHFCO_00385 | -
rxn36810_c0: quinone reductase | H+ + NADH + Menaquinone6 -> NAD + Menaquinol6 | cytosol | 1.6.5.2 | KDHFCO_00385 | -